Biosynthesis of amino acids - Streptococcus pluranimalium
KEGG pathway splr01230
Organism: Streptococcus pluranimalium (Prokaryotes > Bacteria > Bacilli > Streptococcus)
Genes are placed on KEGG's reference pathway by orthology. The organism may not use every step.
Class: Pathway map

## Glycolysis, core module involving three-carbon compounds (module M00002, complete in this genome)
(1) Glycerone phosphate <=> D-Glyceraldehyde 3-phosphate. D-Glyceraldehyde 3-phosphate <=> Glycerone phosphate (R01015, EC 5.3.1.1). Catalysed by triosephosphate isomerase (TIM): C0J00_06930.
(2) D-Glyceraldehyde 3-phosphate <=> 3-Phospho-D-glyceroyl phosphate. D-Glyceraldehyde 3-phosphate + Orthophosphate + NAD+ <=> 3-Phospho-D-glyceroyl phosphate + NADH + H+ (R01061, EC 1.2.1.12). Catalysed by glyceraldehyde 3-phosphate dehydrogenase (phosphorylating): gap (C0J00_09220).
(3) 3-Phospho-D-glyceroyl phosphate <=> 3-Phospho-D-glycerate. ATP + 3-Phospho-D-glycerate <=> ADP + 3-Phospho-D-glyceroyl phosphate (R01512, EC 2.7.2.3). Catalysed by phosphoglycerate kinase: pgk (C0J00_09205).
(4) 3-Phospho-D-glycerate <=> 2-Phospho-D-glycerate. 2-Phospho-D-glycerate <=> 3-Phospho-D-glycerate (R01518, EC 5.4.2.11). Catalysed by 2,3-bisphosphoglycerate-dependent phosphoglycerate mutase: C0J00_07430, C0J00_10270.
(5) 2-Phospho-D-glycerate <=> Phosphoenolpyruvate. 2-Phospho-D-glycerate <=> Phosphoenolpyruvate + H2O (R00658, EC 4.2.1.11). Catalysed by enolase 1/2/3: C0J00_03120.
(6) Phosphoenolpyruvate => Pyruvate. ATP + Pyruvate <=> ADP + Phosphoenolpyruvate (R00200, EC 2.7.1.40). Catalysed by pyruvate kinase: pyk (C0J00_04690).

## Threonine biosynthesis, aspartate => homoserine => threonine (module M00018, complete in this genome)
(1) L-Aspartate => 4-Phospho-L-aspartate. ATP + L-Aspartate <=> ADP + 4-Phospho-L-aspartate (R00480, EC 2.7.2.4). Catalysed by aspartate kinase: C0J00_01550.
(2) 4-Phospho-L-aspartate => L-Aspartate 4-semialdehyde. L-Aspartate 4-semialdehyde + Orthophosphate + NADP+ <=> 4-Phospho-L-aspartate + NADPH + H+ (R02291, EC 1.2.1.11). Catalysed by aspartate-semialdehyde dehydrogenase: C0J00_05135.
(3) L-Aspartate 4-semialdehyde => L-Homoserine. L-Homoserine + NAD+ <=> L-Aspartate 4-semialdehyde + NADH + H+ (R01773, EC 1.1.1.3). Catalysed by homoserine dehydrogenase: C0J00_04290. Alternatively: L-Homoserine + NADP+ <=> L-Aspartate 4-semialdehyde + NADPH + H+ (R01775, EC 1.1.1.3). Catalysed by homoserine dehydrogenase: C0J00_04290.
(4) L-Homoserine => O-Phospho-L-homoserine. ATP + L-Homoserine <=> ADP + O-Phospho-L-homoserine (R01771, EC 2.7.1.39). Catalysed by homoserine kinase: C0J00_04295.
(5) O-Phospho-L-homoserine => L-Threonine. O-Phospho-L-homoserine + H2O <=> L-Threonine + Orthophosphate (R01466, EC 4.2.3.1). Catalysed by threonine synthase: C0J00_00470.

## Pentose phosphate pathway, non-oxidative phase, fructose-6P => ribose-5P (module M00007, complete in this genome)
(1) D-Fructose 6-phosphate + D-Glyceraldehyde 3-phosphate <=> D-Erythrose 4-phosphate + D-Xylulose 5-phosphate (R01067, EC 2.2.1.1). Catalysed by transketolase: tkt (C0J00_01805), C0J00_09680, C0J00_09685.
(2) D-Erythrose 4-phosphate + D-Fructose 6-phosphate <=> Sedoheptulose 7-phosphate + D-Glyceraldehyde 3-phosphate. Sedoheptulose 7-phosphate + D-Glyceraldehyde 3-phosphate <=> D-Erythrose 4-phosphate + D-Fructose 6-phosphate (R08575, EC 2.2.1.2). Catalysed by transaldolase: fsa (C0J00_01800).
(3) Sedoheptulose 7-phosphate + D-Glyceraldehyde 3-phosphate <=> D-Ribose 5-phosphate + D-Xylulose 5-phosphate (R01641, EC 2.2.1.1). Catalysed by transketolase: tkt, C0J00_09680, C0J00_09685.
(4) D-Xylulose 5-phosphate <=> D-Ribulose 5-phosphate. D-Ribulose 5-phosphate <=> D-Xylulose 5-phosphate (R01529, EC 5.1.3.1). Catalysed by ribulose-phosphate 3-epimerase: rpe (C0J00_00890), C0J00_09275.
(5) D-Ribulose 5-phosphate <=> D-Ribose 5-phosphate. D-Ribose 5-phosphate <=> D-Ribulose 5-phosphate (R01056, EC 5.3.1.6). Catalysed by ribose 5-phosphate isomerase A: C0J00_04530; ribose 5-phosphate isomerase B: rpiB (C0J00_00895).

## Proline biosynthesis, glutamate => proline (module M00015, complete in this genome)
(1) L-Glutamate => L-Glutamyl 5-phosphate. ATP + L-Glutamate <=> ADP + L-Glutamyl 5-phosphate (R00239, EC 2.7.2.11). Catalysed by glutamate 5-kinase: proB (C0J00_01815).
(2) L-Glutamyl 5-phosphate => L-Glutamate 5-semialdehyde. L-Glutamate 5-semialdehyde + Orthophosphate + NADP+ <=> L-Glutamyl 5-phosphate + NADPH + H+ (R03313, EC 1.2.1.41). Catalysed by glutamate-5-semialdehyde dehydrogenase: C0J00_01820.
(3) L-Glutamate 5-semialdehyde => (S)-1-Pyrroline-5-carboxylate. L-Glutamate 5-semialdehyde <=> (S)-1-Pyrroline-5-carboxylate + H2O (R03314). Non-enzymatic.
(4) (S)-1-Pyrroline-5-carboxylate => L-Proline. L-Proline + NADP+ <=> (S)-1-Pyrroline-5-carboxylate + NADPH + H+ (R01251, EC 1.5.1.2). Catalysed by pyrroline-5-carboxylate reductase: C0J00_00845.

## Arginine biosynthesis, ornithine => arginine (module M00844, complete in this genome)
(1) Carbamoyl phosphate + L-Ornithine => L-Citrulline. Carbamoyl phosphate + L-Ornithine <=> Orthophosphate + L-Citrulline (R01398, EC 2.1.3.3). Catalysed by ornithine carbamoyltransferase: argF (C0J00_10355).
(2) L-Citrulline + L-Aspartate => N-(L-Arginino)succinate. ATP + L-Citrulline + L-Aspartate <=> AMP + Diphosphate + N-(L-Arginino)succinate (R01954, EC 6.3.4.5). Catalysed by argininosuccinate synthase: C0J00_09370.
(3) N-(L-Arginino)succinate => L-Arginine + Fumarate. N-(L-Arginino)succinate <=> Fumarate + L-Arginine (R01086, EC 4.3.2.1). Catalysed by argininosuccinate lyase: argH (C0J00_09365).

## Cysteine biosynthesis, serine => cysteine (module M00021, complete in this genome)
(1) L-Serine => O-Acetyl-L-serine. L-Serine + Acetyl-CoA <=> O-Acetyl-L-serine + CoA (R00586, EC 2.3.1.30). Catalysed by serine O-acetyltransferase: cysE (C0J00_09510).
(2) O-Acetyl-L-serine + Hydrogen sulfide => L-Cysteine. O-Acetyl-L-serine + Hydrogen sulfide <=> L-Cysteine + Acetate (R00897, EC 2.5.1.47). Catalysed by cysteine synthase: cysK (C0J00_07920).

## Lysine biosynthesis, acetyl-DAP pathway, aspartate => lysine (module M00525, partly present)
(1) L-Aspartate => 4-Phospho-L-aspartate. Reaction R00480 (C0J00_01550), as in step 1 of module M00018.
(2) 4-Phospho-L-aspartate => L-Aspartate 4-semialdehyde. Reaction R02291 (C0J00_05135), as in step 2 of module M00018.
(3) L-Aspartate 4-semialdehyde => (2S,4S)-4-Hydroxy-2,3,4,5-tetrahydrodipicolinate. L-Aspartate 4-semialdehyde + Pyruvate <=> (2S,4S)-4-Hydroxy-2,3,4,5-tetrahydrodipicolinate + H2O (R10147, EC 4.3.3.7). Catalysed by 4-hydroxy-tetrahydrodipicolinate synthase: C0J00_05130.
(4) (2S,4S)-4-Hydroxy-2,3,4,5-tetrahydrodipicolinate => 2,3,4,5-Tetrahydrodipicolinate. 2,3,4,5-Tetrahydrodipicolinate + NAD+ + H2O <=> (2S,4S)-4-Hydroxy-2,3,4,5-tetrahydrodipicolinate + NADH + H+ (R04198, EC 1.17.1.8). Catalysed by 4-hydroxy-tetrahydrodipicolinate reductase: C0J00_03425. Alternatively: 2,3,4,5-Tetrahydrodipicolinate + NADP+ + H2O <=> (2S,4S)-4-Hydroxy-2,3,4,5-tetrahydrodipicolinate + NADPH + H+ (R04199, EC 1.17.1.8). Catalysed by 4-hydroxy-tetrahydrodipicolinate reductase: C0J00_03425.
(5) 2,3,4,5-Tetrahydrodipicolinate => N-Acetyl-L-2-amino-6-oxopimelate. Reaction R04364. No gene is listed for this step.
(6) N-Acetyl-L-2-amino-6-oxopimelate => N6-Acetyl-LL-2,6-diaminoheptanedioate. N6-Acetyl-LL-2,6-diaminoheptanedioate + 2-Oxoglutarate <=> N-Acetyl-L-2-amino-6-oxopimelate + L-Glutamate (R04467, EC 2.6.1.-). Catalysed by aminotransferase: C0J00_00295.
(7) N6-Acetyl-LL-2,6-diaminoheptanedioate => LL-2,6-Diaminoheptanedioate. N6-Acetyl-LL-2,6-diaminoheptanedioate + H2O <=> Acetate + LL-2,6-Diaminoheptanedioate (R02733, EC 3.5.1.47). Catalysed by N-acetyldiaminopimelate deacetylase: C0J00_10030.
(8) LL-2,6-Diaminoheptanedioate => meso-2,6-Diaminoheptanedioate. Reaction R02735. No gene is listed for this step.
(9) meso-2,6-Diaminoheptanedioate => L-Lysine. meso-2,6-Diaminoheptanedioate <=> L-Lysine + CO2 (R00451, EC 4.1.1.20). Catalysed by diaminopimelate decarboxylase: C0J00_01655.

## Lysine biosynthesis, succinyl-DAP pathway, aspartate => lysine (module M00016, partly present)
(1) L-Aspartate => 4-Phospho-L-aspartate. Reaction R00480 (C0J00_01550), as in step 1 of module M00018.
(2) 4-Phospho-L-aspartate => L-Aspartate 4-semialdehyde. Reaction R02291 (C0J00_05135), as in step 2 of module M00018.
(3) L-Aspartate 4-semialdehyde => (2S,4S)-4-Hydroxy-2,3,4,5-tetrahydrodipicolinate. Reaction R10147 (C0J00_05130), as in step 3 of module M00525.
(4) (2S,4S)-4-Hydroxy-2,3,4,5-tetrahydrodipicolinate => 2,3,4,5-Tetrahydrodipicolinate. Reaction R04198 (C0J00_03425), as in step 4 of module M00525. Alternatively: Reaction R04199 (C0J00_03425), as in step 4 of module M00525.
(5) 2,3,4,5-Tetrahydrodipicolinate => N-Succinyl-2-L-amino-6-oxoheptanedioate. Succinyl-CoA + 2,3,4,5-Tetrahydrodipicolinate + H2O <=> CoA + N-Succinyl-2-L-amino-6-oxoheptanedioate (R04365, EC 2.3.1.117). Catalysed by 2,3,4,5-tetrahydropyridine-2,6-dicarboxylate N-succinyltransferase: dapD (C0J00_10025).
(6) N-Succinyl-2-L-amino-6-oxoheptanedioate => N-Succinyl-LL-2,6-diaminoheptanedioate. Reaction R04475. No gene is listed for this step.
(7) N-Succinyl-LL-2,6-diaminoheptanedioate => LL-2,6-Diaminoheptanedioate. N-Succinyl-LL-2,6-diaminoheptanedioate + H2O <=> Succinate + LL-2,6-Diaminoheptanedioate (R02734, EC 3.5.1.18). Catalysed by succinyl-diaminopimelate desuccinylase: C0J00_01895.
(8) LL-2,6-Diaminoheptanedioate => meso-2,6-Diaminoheptanedioate. Reaction R02735. No gene is listed for this step.
(9) meso-2,6-Diaminoheptanedioate => L-Lysine. Reaction R00451 (C0J00_01655), as in step 9 of module M00525.

## Methionine biosynthesis, aspartate => homoserine => methionine (module M00017, partly present)
(1) L-Aspartate => 4-Phospho-L-aspartate. Reaction R00480 (C0J00_01550), as in step 1 of module M00018.
(2) 4-Phospho-L-aspartate => L-Aspartate 4-semialdehyde. Reaction R02291 (C0J00_05135), as in step 2 of module M00018.
(3) L-Aspartate 4-semialdehyde => L-Homoserine. Reaction R01773 (C0J00_04290), as in step 3 of module M00018. Alternatively: Reaction R01775 (C0J00_04290), as in step 3 of module M00018.
(4) L-Homoserine => O-Succinyl-L-homoserine. Succinyl-CoA + L-Homoserine <=> CoA + O-Succinyl-L-homoserine (R01777, EC 2.3.1.46). Catalysed by homoserine O-succinyltransferase/O-acetyltransferase: C0J00_05880.
(5) O-Succinyl-L-homoserine => L-Cystathionine. O-Succinyl-L-homoserine + L-Cysteine <=> L-Cystathionine + Succinate (R03260, EC 2.5.1.48). Catalysed by cystathionine gamma-synthase: C0J00_02260.
(6) From the product of step 3: L-Homoserine => O-Phospho-L-homoserine. Reaction R01771 (C0J00_04295), as in step 4 of module M00018.
(7) O-Phospho-L-homoserine => L-Cystathionine. Reaction R13363. No gene is listed for this step.
(8) L-Cystathionine => L-Homocysteine. L-Cystathionine + H2O <=> L-Homocysteine + Ammonia + Pyruvate (R01286, EC 4.4.1.13). Catalysed by cysteine-S-conjugate beta-lyase: C0J00_02265.
(9) L-Homocysteine => L-Methionine. Reaction R00946 or R04405. No gene is listed for this step.

## Cysteine biosynthesis, methionine => cysteine (module M00609, partly present)
(1) L-Methionine => S-Adenosyl-L-methionine. Orthophosphate + Diphosphate + S-Adenosyl-L-methionine <=> ATP + L-Methionine + H2O (R00177, EC 2.5.1.6). Catalysed by S-adenosylmethionine synthetase: C0J00_03005, C0J00_06360.
(2) S-Adenosyl-L-methionine => S-Adenosyl-L-homocysteine. Reaction R10404. No gene is listed for this step.
(3) S-Adenosyl-L-homocysteine => S-Ribosyl-L-homocysteine. S-Adenosyl-L-homocysteine + H2O <=> S-Ribosyl-L-homocysteine + Adenine (R00194, EC 3.2.2.9). Catalysed by adenosylhomocysteine nucleosidase: C0J00_07720.
(4) S-Ribosyl-L-homocysteine => L-Homocysteine. S-Ribosyl-L-homocysteine <=> (S)-4,5-Dihydroxypentane-2,3-dione + L-Homocysteine (R01291, EC 4.4.1.21). Catalysed by S-ribosylhomocysteine lyase: C0J00_08000.
(5) L-Homocysteine => L-Cystathionine. Reaction R10305. No gene is listed for this step.
(6) L-Cystathionine => L-Cysteine. Reaction R01001. No gene is listed for this step.

## Serine biosynthesis, glycerate-3P => serine (module M00020, partly present)
(1) 3-Phospho-D-glycerate <=> 3-Phosphonooxypyruvate. Reaction R01513. No gene is listed for this step.
(2) 3-Phosphonooxypyruvate <=> O-Phospho-L-serine. O-Phospho-L-serine + 2-Oxoglutarate <=> 3-Phosphonooxypyruvate + L-Glutamate (R04173, EC 2.6.1.52). Catalysed by phosphoserine aminotransferase: C0J00_02350.
(3) O-Phospho-L-serine => L-Serine. O-Phospho-L-serine + H2O <=> L-Serine + Orthophosphate (R00582, EC 3.1.3.3). Catalysed by phosphoserine phosphatase: serB (C0J00_04400).

## Formaldehyde assimilation, ribulose monophosphate pathway (module M00345, partly present)
(1) D-Ribulose 5-phosphate + Formaldehyde <=> D-arabino-Hex-3-ulose 6-phosphate. Reaction R05338. No gene is listed for this step.
(2) D-arabino-Hex-3-ulose 6-phosphate <=> D-Fructose 6-phosphate. Reaction R05339. No gene is listed for this step.
(3) D-Fructose 6-phosphate <=> D-Fructose 1,6-bisphosphate. ATP + D-Fructose 6-phosphate <=> ADP + D-Fructose 1,6-bisphosphate (R00756, EC 2.7.1.11). Catalysed by 6-phosphofructokinase 1: pfkA (C0J00_04685).
(4) D-Fructose 1,6-bisphosphate <=> D-Glyceraldehyde 3-phosphate. D-Fructose 1,6-bisphosphate <=> Glycerone phosphate + D-Glyceraldehyde 3-phosphate (R01068, EC 4.1.2.13). Catalysed by fructose-bisphosphate aldolase, class II: fba (C0J00_08850).

## Further reactions
  3-Methyl-2-oxobutanoic acid <=> L-Valine. L-Valine + 2-Oxoglutarate <=> 3-Methyl-2-oxobutanoic acid + L-Glutamate (R01214, EC 2.6.1.42). Catalysed by branched-chain amino acid aminotransferase: C0J00_04635.
  (S)-3-Methyl-2-oxopentanoic acid <=> L-Isoleucine. L-Isoleucine + 2-Oxoglutarate <=> (S)-3-Methyl-2-oxopentanoic acid + L-Glutamate (R02199, EC 2.6.1.42). Catalysed by branched-chain amino acid aminotransferase: C0J00_04635.
  3-Dehydroquinate => 3-Dehydroshikimate. 3-Dehydroquinate <=> 3-Dehydroshikimate + H2O (R03084, EC 4.2.1.10). Catalysed by 3-dehydroquinate dehydratase I: C0J00_06525.
  Isocitrate => 2-Oxoglutarate. Isocitrate + NAD+ <=> 2-Oxoglutarate + CO2 + NADH + H+ (R00709, EC 1.1.1.41). Catalysed by isocitrate dehydrogenase (NAD+): C0J00_08685.
  D-Ribose 5-phosphate => 5-Phospho-alpha-D-ribose 1-diphosphate. ATP + D-Ribose 5-phosphate <=> AMP + 5-Phospho-alpha-D-ribose 1-diphosphate (R01049, EC 2.7.6.1). Catalysed by ribose-phosphate pyrophosphokinase: C0J00_00290, C0J00_05490.
  L-Aspartate => L-Asparagine. ATP + L-Aspartate + Ammonia <=> AMP + Diphosphate + L-Asparagine (R00483, EC 6.3.1.1). Catalysed by aspartate--ammonia ligase: C0J00_07630.
  L-Glutamate => L-Glutamine. ATP + L-Glutamate + Ammonia <=> ADP + Orthophosphate + L-Glutamine (R00253, EC 6.3.1.2). Catalysed by glutamine synthetase: glnA (C0J00_09185).
  L-Threonine <=> Glycine. L-Threonine <=> Glycine + Acetaldehyde (R00751, EC 4.1.2.48). Catalysed by threonine aldolase: C0J00_09140.
  Glycine <=> L-Serine. 5,10-Methylenetetrahydrofolate + Glycine + H2O <=> Tetrahydrofolate + L-Serine (R00945, EC 2.1.2.1). Catalysed by glycine hydroxymethyltransferase: glyA (C0J00_05215).
  L-Serine => Pyruvate. L-Serine <=> Pyruvate + Ammonia (R00220, EC 4.3.1.17). Catalysed by L-serine dehydratase: sdaAB (C0J00_10260), sdaAA (C0J00_10265).
  2-Oxoglutarate <=> L-Glutamate. L-Alanine + 2-Oxoglutarate <=> Pyruvate + L-Glutamate (R00258, EC 2.6.1.2). Catalysed by alanine-synthesizing transaminase: C0J00_08185.
  (S)-1-Pyrroline-5-carboxylate => L-Proline. L-Proline + NAD+ <=> (S)-1-Pyrroline-5-carboxylate + NADH + H+ (R01248, EC 1.5.1.2). Catalysed by pyrroline-5-carboxylate reductase: C0J00_00845.
  O-Phospho-L-serine => L-Cysteine. O-Phospho-L-serine + Hydrogen sulfide <=> L-Cysteine + Orthophosphate (R07274, EC 2.5.1.47). Catalysed by cysteine synthase: cysK.
  L-Leucine <=> 4-Methyl-2-oxopentanoate. L-Leucine + 2-Oxoglutarate <=> 4-Methyl-2-oxopentanoate + L-Glutamate (R01090, EC 2.6.1.42). Catalysed by branched-chain amino acid aminotransferase: C0J00_04635.

## Modules complete in this genome
  Cysteine biosynthesis, serine => cysteine (M00021)
  Glycolysis, core module involving three-carbon compounds (M00002)
  PRPP biosynthesis, ribose-5P => PRPP (M00005)
  Pentose phosphate pathway, non-oxidative phase, fructose-6P => ribose-5P (M00007)
  Proline biosynthesis, glutamate => proline (M00015)
  Threonine biosynthesis, aspartate => homoserine => threonine (M00018)
  Arginine biosynthesis, ornithine => arginine (M00844)
